Gut microbiome atlas model msp_1404: Glycerolipid metabolism
Organism: Prevotella bivia (metagenomic species pangenome msp_1404)
9 reactions.
The model file names no subsystems; reactions are grouped by the subsystem or pathway that their identifiers have in BiGG, VMH, KEGG or MetaCyc, so a group may be only a fragment of its pathway.

1. ATP:glycerone phosphotransferase, EC 2.7.1.29
   ATP + Glycerone → ADP + Glycerone-phosphate  (cytosol)

2. Glycerol:NAD+ oxidoreductase, EC 1.1.1.1, 1.1.1.2, 1.1.1.21, 1.1.1.72
   NADH + H+ + D-Glyceraldehyde → NAD + Glycerol  (cytosol)

3. ATP:glycerol 3-phosphotransferase, EC 2.7.1.30
   ATP + Glycerol → ADP + Glycerol-3-phosphate  (cytosol)

4. Glycerol:NADP+ oxidoreductase, EC 1.1.1.1, 1.1.1.2, 1.1.1.21, 1.1.1.72
   NADPH + H+ + D-Glyceraldehyde → NADP + Glycerol  (cytosol)

5. 1-acylglycerol-3-phosphate O-acyltransferase, EC 2.3.1.51
   1-Acyl-sn-glycerol 3-phosphate + Acyl-CoA → CoA + 1,2-diacyl-sn-glycerol 3-phosphate  (cytosol)

6. Phosphatidylglycerol:membrane-derived-oligosaccharide-D-glucose, EC 2.7.8.20
   Phosphatidylglycerol + Diglucosyl-diacylglycerol ⇌ 1,2-Diacyl-sn-glycerol + Glycerophosphoglycoglycerolipid  (cytosol)

7. ATP:1,2-diacylglycerol 3-phosphotransferase, EC 2.7.1.107
   ATP + 1,2-Diacyl-sn-glycerol → ADP + 1,2-diacyl-sn-glycerol 3-phosphate  (cytosol)

8. 1,2-Diacyl-sn-glycerol acylhydrolase, EC 3.1.1.3, 3.1.1.79
   H2O + 1,2-Diacyl-sn-glycerol → Carboxylic acid + H+ + Glyceride  (cytosol)

9. Digalactosyl-diacylglycerol galactohydrolase, EC 3.2.1.22
   H2O + DGDG → Galactose + MGDG  (cytosol)